Quorum sensing - Mycobacterium tuberculosis HKBS1
KEGG pathway mtq02024
Organism: Mycobacterium tuberculosis HKBS1 (Prokaryotes > Bacteria > Actinomycetota > Mycobacterium)
Projected from a reference pathway through KEGG orthologs, so not all of it need apply to this organism.
Class: Cellular Processes > Cellular community - prokaryotes

## Genes
trpE (HKBS1_1701): anthranilate synthase component I [K01657; EC 4.1.3.27]
aroG (HKBS1_2302): 3-deoxy-D-arabino-heptulosonate 7-phosphate synthase [K01626; EC 2.5.1.54]
kdpE (HKBS1_1082): transcriptional regulator [K07667]
gadB (HKBS1_3646): glutamate decarboxylase [K01580; EC 4.1.1.15]
fadD15 (HKBS1_2312): long-chain-fatty-acid--CoA ligase [K01897; EC 6.2.1.3]
HKBS1_2577: hypothetical protein [K10914]
HKBS1_3892: Crp/Fnr family transcriptional regulator [K10914]
ribG (HKBS1_1503): riboflavin-specific deaminase [K11752; EC 3.5.4.26, 1.1.1.193]
dppA (HKBS1_3882): peptide ABC transporter permease protein [K15580]
dppB (HKBS1_3881): peptide ABC transporter permease protein [K15581]
dppC (HKBS1_3880): putative dipeptide-transport integral membrane protein ABC transporter [K15582]
dppD (HKBS1_3879): peptide ABC transporter ATP-binding protein [K10823, K15583]
HKBS1_2734: extracellular solute-binding protein [K02035]
yidC (HKBS1_4149): putative inner membrane protein translocase component YidC [K03217]
secE1 (HKBS1_0670): preprotein translocase subunit SecE1 [K03073]
secG (HKBS1_1534): protein-export membrane protein [K03075]
secY (HKBS1_0768): preprotein translocase subunit SecY [K03076]
yajC (HKBS1_2737): preprotein translocase subunit YajC [K03210]
secA2 (HKBS1_1914): preprotein translocase subunit SecA [K03070; EC 7.4.2.8]
secA1 (HKBS1_3426): preprotein translocase subunit SecA [K03070; EC 7.4.2.8]
ftsY (HKBS1_3073): signal recognition particle FtsY [K03110]
ffh (HKBS1_3068): signal recognition particle protein Ffh [K03106; EC 3.6.5.4]
plcC (HKBS1_2484): phospholipase C 3 PlcC [K01114; EC 3.1.4.3]
plcB (HKBS1_2485): membrane-associated phospholipase C 2 [K01114; EC 3.1.4.3]
plcA (HKBS1_2486): membrane-associated phospholipase C 1 [K01114; EC 3.1.4.3]
